# Metabolic pathways - Desulfobacula toluolica (part 4 of 6)
KEGG pathway dto01100
Organism: Desulfobacula toluolica (Prokaryotes > Bacteria > Thermodesulfobacteriota > Desulfobacula)
Genes are placed on KEGG's reference pathway by orthology. The organism may not use every step.

[Pyrimidine deoxyribonucleotide biosynthesis, UDP => dTTP (module M00938, partly present)]
3) dUTP <=> dUMP. Reaction R02100. No gene is listed for this step.
4) dUMP <=> dTMP. dUMP + 5,10-Methylenetetrahydrofolate <=> Dihydrofolate + dTMP (R02101, EC 2.1.1.45). Catalysed by thymidylate synthase: TOL2_C02240.
5) dTMP <=> dTDP. ATP + dTMP <=> ADP + dTDP (R02094, EC 2.7.4.9). Catalysed by dTMP kinase: tmk (TOL2_C36890).
6) dTDP <=> dTTP. ATP + dTDP <=> ADP + dTTP (R02093, EC 2.7.4.6). Catalysed by nucleoside-diphosphate kinase: ndk.

[Adenine ribonucleotide degradation, AMP => Urate (module M00958, partly present)]
1) AMP <=> IMP. Reaction R00181. No gene is listed for this step.
2) IMP <=> Inosine. IMP + H2O <=> Inosine + Orthophosphate (R01126, EC 3.1.3.5). Catalysed by 5'/3'-nucleotidase: surE (TOL2_C13060).
3) From the substrate of step 1: AMP <=> Adenosine. AMP + H2O <=> Adenosine + Orthophosphate (R00183, EC 3.1.3.5). Catalysed by 5'/3'-nucleotidase: surE.
4) Adenosine <=> Inosine. Adenosine + H2O <=> Inosine + Ammonia (R01560, EC 3.5.4.4). Catalysed by adenosine deaminase: TOL2_C39810; purine-nucleoside/S-methyl-5'-thioadenosine phosphorylase / adenosine deaminase: TOL2_C18310.
5) Inosine <=> Hypoxanthine. Inosine + Orthophosphate <=> Hypoxanthine + alpha-D-Ribose 1-phosphate (R01863, EC 2.4.2.1). Catalysed by purine-nucleoside phosphorylase: punA (TOL2_C38820); purine-nucleoside/S-methyl-5'-thioadenosine phosphorylase / adenosine deaminase: TOL2_C18310.
6) Hypoxanthine <=> Xanthine. Reaction R01768 or R01769. No gene is listed for this step.
7) Xanthine <=> Urate. Reaction R02103 or R02107. No gene is listed for this step.

[GDP-D-Rha4N biosynthesis, Fru-6P => GDP-D-Rha4N (module M01006, partly present)]
1) D-Fructose 6-phosphate <=> D-Mannose 6-phosphate. Reaction R00772. No gene is listed for this step.
2) D-Mannose 6-phosphate <=> D-Mannose 1-phosphate (R01818, EC 5.4.2.8). Catalysed by phosphomannomutase / phosphoglucomutase: pgm (TOL2_C03070).
3) D-Mannose 1-phosphate <=> GDP-mannose. GTP + D-Mannose 1-phosphate <=> Diphosphate + GDP-mannose (R00885, EC 2.7.7.13). Catalysed by mannose-1-phosphate guanylyltransferase: TOL2_C35140; mannose-1-phosphate guanylyltransferase: manC (TOL2_C21220).
4) GDP-mannose <=> GDP-4-dehydro-6-deoxy-D-mannose. GDP-mannose <=> GDP-4-dehydro-6-deoxy-D-mannose + H2O (R00888, EC 4.2.1.47). Catalysed by GDPmannose 4,6-dehydratase: gca (TOL2_C14070), gmd (TOL2_C14080), gmd2 (TOL2_C35370).
5) GDP-4-dehydro-6-deoxy-D-mannose <=> GDP-4-amino-4,6-dideoxy-alpha-D-mannose. GDP-4-amino-4,6-dideoxy-alpha-D-mannose + 2-Oxoglutarate <=> GDP-4-dehydro-6-deoxy-D-mannose + L-Glutamate (R10460, EC 2.6.1.102). Catalysed by perosamine synthetase: TOL2_C23120, TOL2_C35360.

[Phenylalanine biosynthesis, chorismate => phenylpyruvate => phenylalanine (module M00024, partly present)]
1) Chorismate <=> Prephenate (R01715, EC 5.4.99.5). Catalysed by chorismate mutase / prephenate dehydratase: pheA (TOL2_C19950); chorismate mutase / prephenate dehydrogenase: tyrA (TOL2_C08970).
2) Prephenate <=> Phenylpyruvate. Prephenate <=> Phenylpyruvate + H2O + CO2 (R01373, EC 4.2.1.51). Catalysed by chorismate mutase / prephenate dehydratase: pheA.
3) Phenylpyruvate <=> L-Phenylalanine. L-Phenylalanine + 2-Oxoglutarate <=> Phenylpyruvate + L-Glutamate (R00694, EC 2.6.1.1, 2.6.1.9). Catalysed by histidinol-phosphate aminotransferase: hisC; aspartate aminotransferase: aspC (TOL2_C15100).

[Tyrosine biosynthesis, chorismate => HPP => tyrosine (module M00025, partly present)]
1) Chorismate <=> Prephenate. Reaction R01715 (pheA, tyrA), as in step 1 of module M00024.
2) Prephenate <=> 3-(4-Hydroxyphenyl)pyruvate. Prephenate + NAD+ <=> 3-(4-Hydroxyphenyl)pyruvate + CO2 + NADH + H+ (R01728, EC 1.3.1.12). Catalysed by chorismate mutase / prephenate dehydrogenase: tyrA.
3) 3-(4-Hydroxyphenyl)pyruvate <=> L-Tyrosine. L-Tyrosine + 2-Oxoglutarate <=> 3-(4-Hydroxyphenyl)pyruvate + L-Glutamate (R00734, EC 2.6.1.1, 2.6.1.9). Catalysed by histidinol-phosphate aminotransferase: hisC; aspartate aminotransferase: aspC.

[Methionine degradation (module M00035, partly present)]
1) L-Methionine <=> S-Adenosyl-L-methionine. Orthophosphate + Diphosphate + S-Adenosyl-L-methionine <=> ATP + L-Methionine + H2O (R00177, EC 2.5.1.6). Catalysed by S-adenosylmethionine synthetase: metK (TOL2_C32730).
2) S-Adenosyl-L-methionine <=> S-Adenosyl-L-homocysteine. S-Adenosyl-L-methionine + DNA cytosine <=> S-Adenosyl-L-homocysteine + 5-Methylcytosine in DNA (R04858, EC 2.1.1.37). Catalysed by DNA (cytosine-5)-methyltransferase 1: dcm (TOL2_C04110).
3) S-Adenosyl-L-homocysteine <=> L-Homocysteine. S-Adenosyl-L-homocysteine + H2O <=> Adenosine + L-Homocysteine (R00192, EC 3.13.2.1). Catalysed by adenosylhomocysteinase: ahcY (TOL2_C32720).
4) L-Serine + L-Homocysteine <=> L-Cystathionine. Reaction R01290. No gene is listed for this step.

[Polyamine biosynthesis, arginine => agmatine => putrescine => spermidine (module M00133, partly present)]
1) L-Arginine <=> Agmatine. L-Arginine <=> Agmatine + CO2 (R00566, EC 4.1.1.19). Catalysed by arginine decarboxylase: speA (TOL2_C01100).
2) Agmatine <=> Putrescine. Reaction R01157. No gene is listed for this step.
3) New starting compound: S-Adenosyl-L-methionine <=> S-Adenosylmethioninamine. S-Adenosyl-L-methionine + H+ <=> S-Adenosylmethioninamine + CO2 (R00178, EC 4.1.1.50). Catalysed by S-adenosylmethionine decarboxylase: speH (TOL2_C19140).
4) S-Adenosylmethioninamine + Putrescine <=> Spermidine. S-Adenosylmethioninamine + Putrescine <=> 5'-Methylthioadenosine + Spermidine (R01920, EC 2.5.1.16). Catalysed by spermidine synthase: speE (TOL2_C03120), speE2 (TOL2_C19150).

[Isoleucine biosynthesis, pyruvate => 2-oxobutanoate (module M00535, partly present)]
1) Pyruvate <=> (R)-2-Methylmalate. Reaction R07399. No gene is listed for this step.
2) (R)-2-Methylmalate <=> 2-Methylmaleate. (R)-2-Methylmalate <=> 2-Methylmaleate + H2O (R03896, EC 4.2.1.35). Catalysed by 3-isopropylmalate/(R)-2-methylmalate dehydratase large subunit: leuC; 3-isopropylmalate/(R)-2-methylmalate dehydratase small subunit: leuD.
3) 2-Methylmaleate <=> D-erythro-3-Methylmalate. 2-Methylmaleate + H2O <=> D-erythro-3-Methylmalate (R03898, EC 4.2.1.35). Catalysed by 3-isopropylmalate/(R)-2-methylmalate dehydratase large subunit: leuC; 3-isopropylmalate/(R)-2-methylmalate dehydratase small subunit: leuD.
4) D-erythro-3-Methylmalate <=> 2-Oxobutanoate. 2-Oxobutanoate + CO2 + NADH + H+ <=> D-erythro-3-Methylmalate + NAD+ (R00994, EC 1.1.1.85). Catalysed by 3-isopropylmalate dehydrogenase: leuB.

[Glycogen biosynthesis, glucose-1P => glycogen/starch (module M00854, partly present)]
1) D-Glucose 1-phosphate <=> UDP-glucose. UTP + D-Glucose 1-phosphate <=> Diphosphate + UDP-glucose (R00289, EC 2.7.7.9). Catalysed by UTP--glucose-1-phosphate uridylyltransferase: galU (TOL2_C05520).
2) UDP-glucose <=> Amylose. Reaction R00292. No gene is listed for this step.
3) From the substrate of step 1: D-Glucose 1-phosphate <=> ADP-glucose. Reaction R00948. No gene is listed for this step.
4) ADP-glucose <=> Amylose. ADP-glucose + Amylose <=> ADP + Amylose (R02421, EC 2.4.1.21). Catalysed by starch synthase: glgA (TOL2_C24790).
5) Amylose <=> Starch (R02110, EC 2.4.1.18). Catalysed by 1,4-alpha-glucan branching enzyme: glgB (TOL2_C24780).

[GDP-DDmanHep biosynthesis, sedoheptulose-7P => GDP-DDmanHep (module M01028, partly present)]
1) Sedoheptulose 7-phosphate <=> D-glycero-alpha-D-manno-Heptose 7-phosphate (R09769, EC 5.3.1.28). Catalysed by D-sedoheptulose 7-phosphate isomerase: gmhA, TOL2_C35350.
2) D-glycero-alpha-D-manno-Heptose 7-phosphate <=> D-glycero-alpha-D-manno-Heptose 1,7-bisphosphate. D-glycero-alpha-D-manno-Heptose 7-phosphate + ATP <=> D-glycero-alpha-D-manno-Heptose 1,7-bisphosphate + ADP (R09770, EC 2.7.1.168). Catalysed by D-glycero-alpha-D-manno-heptose-7-phosphate kinase: TOL2_C22230.
3) D-glycero-alpha-D-manno-Heptose 1,7-bisphosphate <=> D-glycero-alpha-D-manno-Heptose 1-phosphate. D-glycero-alpha-D-manno-Heptose 1,7-bisphosphate + H2O <=> D-glycero-alpha-D-manno-Heptose 1-phosphate + Orthophosphate (R09771, EC 3.1.3.83). Catalysed by D-glycero-D-manno-heptose 1,7-bisphosphate phosphatase: TOL2_C40100.
4) D-glycero-alpha-D-manno-Heptose 1-phosphate <=> GDP-D-glycero-alpha-D-manno-heptose. Reaction R09772. No gene is listed for this step.

[GABA (gamma-Aminobutyrate) shunt (module M00027, partly present)]
1) L-Glutamate <=> 4-Aminobutanoate. L-Glutamate <=> 4-Aminobutanoate + CO2 (R00261, EC 4.1.1.15). Catalysed by glutamate decarboxylase: TOL2_C10600.
2) 4-Aminobutanoate <=> Succinate semialdehyde. 4-Aminobutanoate + 2-Oxoglutarate <=> Succinate semialdehyde + L-Glutamate (R01648, EC 2.6.1.19). Catalysed by 4-aminobutyrate aminotransferase / (S)-3-amino-2-methylpropionate transaminase / 5-aminovalerate transaminase: gabT (TOL2_C01290).
3) Succinate semialdehyde <=> Succinate. Reaction R00713 or R00714. No gene is listed for this step.

[Propanoyl-CoA metabolism, propanoyl-CoA => succinyl-CoA (module M00741, partly present)]
1) Propanoyl-CoA <=> (S)-Methylmalonyl-CoA. Reaction R01859. No gene is listed for this step.
2) (S)-Methylmalonyl-CoA <=> (R)-Methylmalonyl-CoA. (R)-Methylmalonyl-CoA <=> (S)-Methylmalonyl-CoA (R02765, EC 5.1.99.1). Catalysed by methylmalonyl-CoA/ethylmalonyl-CoA epimerase: TOL2_C04730, TOL2_C32210, TOL2_C41550.
3) (R)-Methylmalonyl-CoA <=> Succinyl-CoA (R00833, EC 5.4.99.2). Catalysed by methylmalonyl-CoA mutase: sbm (TOL2_C04740).

[Glycogen degradation, glycogen => glucose-6P (module M00855, partly present)]
1) Starch <=> D-Glucose 1-phosphate. Starch + Orthophosphate <=> Amylose + D-Glucose 1-phosphate (R02111, EC 2.4.1.1). Catalysed by glycogen phosphorylase: glgP (TOL2_C24750), glgP2 (TOL2_C24800).
2) D-Glucose 1-phosphate <=> D-Glucose 6-phosphate (R08639, EC 5.4.2.2). Catalysed by phosphomannomutase / phosphoglucomutase: pgm.

[Guanine ribonucleotide degradation, GMP => Urate (module M00959, partly present)]
1) GMP <=> Guanosine. GMP + H2O <=> Guanosine + Orthophosphate (R01227, EC 3.1.3.5). Catalysed by 5'/3'-nucleotidase: surE.
2) Guanosine <=> Guanine. Guanosine + Orthophosphate <=> Guanine + alpha-D-Ribose 1-phosphate (R02147, EC 2.4.2.1). Catalysed by purine-nucleoside phosphorylase: punA; purine-nucleoside/S-methyl-5'-thioadenosine phosphorylase / adenosine deaminase: TOL2_C18310.
3) Guanine <=> Xanthine. Reaction R01676. No gene is listed for this step.
4) Xanthine <=> Urate. Reaction R02103 or R02107. No gene is listed for this step.

[UDP-GalNAcA biosynthesis, UDP-GlcNAc => UDP-GalNAcA (module M01036, partly present)]
1) UDP-N-acetyl-alpha-D-glucosamine <=> UDP-N-acetyl-2-amino-2-deoxy-D-glucuronate. UDP-N-acetyl-alpha-D-glucosamine + 2 NAD+ + H2O <=> UDP-N-acetyl-2-amino-2-deoxy-D-glucuronate + 2 NADH + 2 H+ (R00421, EC 1.1.1.136). Catalysed by UDP-N-acetyl-D-glucosamine/UDP-N-acetyl-D-galactosamine dehydrogenase: capL (TOL2_C23390).
2) UDP-N-acetyl-2-amino-2-deoxy-D-glucuronate <=> UDP-N-acetyl-D-galactosaminuronic acid. Reaction R08706. No gene is listed for this step.
3) From the substrate of step 1: UDP-N-acetyl-alpha-D-glucosamine <=> UDP-N-acetyl-D-galactosamine. Reaction R00418. No gene is listed for this step.
4) UDP-N-acetyl-D-galactosamine <=> UDP-N-acetyl-D-galactosaminuronic acid. UDP-N-acetyl-D-galactosamine + 2 NAD+ + H2O <=> UDP-N-acetyl-D-galactosaminuronic acid + 2 NADH + 2 H+ (R06894, EC 1.1.1.-). Catalysed by UDP-N-acetyl-D-glucosamine/UDP-N-acetyl-D-galactosamine dehydrogenase: capL.

[CMP-Leg5Ac7Ac biosynthesis, UDP-BacNAc4NAc => CMP-Leg5Ac7Ac (module M01011, partly present)]
1) UDP-N,N'-diacetylbacillosamine <=> 2,4-Diacetamido-2,4,6-trideoxy-D-mannopyranose. Reaction R10187. No gene is listed for this step.
2) 2,4-Diacetamido-2,4,6-trideoxy-D-mannopyranose <=> N,N'-Diacetyllegionaminate. 2,4-Diacetamido-2,4,6-trideoxy-D-mannopyranose + Phosphoenolpyruvate + H2O <=> N,N'-Diacetyllegionaminate + Orthophosphate (R10304, EC 2.5.1.101). Catalysed by N,N'-diacetyllegionaminate synthase: neuB (TOL2_C35400).
3) N,N'-Diacetyllegionaminate <=> CMP-N,N'-diacetyllegionaminate. CTP + N,N'-Diacetyllegionaminate <=> CMP-N,N'-diacetyllegionaminate + Diphosphate (R10182, EC 2.7.7.82). Catalysed by CMP-N,N'-diacetyllegionaminic acid synthase: neuA (TOL2_C35410).

[Further reactions]
* Acetyl-[acyl-carrier protein] + Malonyl-[acyl-carrier protein] <=> Acetoacetyl-[acp]. Acetyl-[acyl-carrier protein] + Malonyl-[acyl-carrier protein] <=> Acetoacetyl-[acp] + CO2 + Acyl-carrier protein (R04355, EC 2.3.1.179). Catalysed by 3-oxoacyl-[acyl-carrier-protein] synthase II: fabB (TOL2_C38340), fabF (TOL2_C38460), fabF2 (TOL2_C38550).
* Acetoacetyl-[acp] <=> (3R)-3-Hydroxybutanoyl-[acyl-carrier protein]. (3R)-3-Hydroxybutanoyl-[acyl-carrier protein] + NADP+ <=> Acetoacetyl-[acp] + NADPH + H+ (R04533, EC 1.1.1.100). Catalysed by 3-oxoacyl-[acyl-carrier protein] reductase: bzdZ (TOL2_C03820), fabG (TOL2_C04490), fabG2 (TOL2_C38530).
* Butyryl-[acp] + Malonyl-[acyl-carrier protein] <=> 3-Oxohexanoyl-[acp]. Butyryl-[acp] + Malonyl-[acyl-carrier protein] <=> 3-Oxohexanoyl-[acp] + CO2 + Acyl-carrier protein (R04952, EC 2.3.1.179). Catalysed by 3-oxoacyl-[acyl-carrier-protein] synthase II: fabB, fabF, fabF2.
* 3-Oxohexanoyl-[acp] <=> (3R)-3-Hydroxyhexanoyl-[acyl-carrier protein]. (3R)-3-Hydroxyhexanoyl-[acyl-carrier protein] + NADP+ <=> 3-Oxohexanoyl-[acp] + NADPH + H+ (R04953, EC 1.1.1.100). Catalysed by 3-oxoacyl-[acyl-carrier protein] reductase: bzdZ, fabG, fabG2.
* Hexanoyl-[acp] + Malonyl-[acyl-carrier protein] <=> 3-Oxooctanoyl-[acp]. Hexanoyl-[acp] + Malonyl-[acyl-carrier protein] <=> 3-Oxooctanoyl-[acp] + CO2 + Acyl-carrier protein (R04957, EC 2.3.1.179). Catalysed by 3-oxoacyl-[acyl-carrier-protein] synthase II: fabB, fabF, fabF2.
* 3-Oxooctanoyl-[acp] <=> (3R)-3-Hydroxyoctanoyl-[acyl-carrier protein]. (3R)-3-Hydroxyoctanoyl-[acyl-carrier protein] + NADP+ <=> 3-Oxooctanoyl-[acp] + NADPH + H+ (R04536, EC 1.1.1.100). Catalysed by 3-oxoacyl-[acyl-carrier protein] reductase: bzdZ, fabG, fabG2.
* Octanoyl-[acp] + Malonyl-[acyl-carrier protein] <=> 3-Oxodecanoyl-[acp]. Octanoyl-[acp] + Malonyl-[acyl-carrier protein] <=> 3-Oxodecanoyl-[acp] + CO2 + Acyl-carrier protein (R04960, EC 2.3.1.179). Catalysed by 3-oxoacyl-[acyl-carrier-protein] synthase II: fabB, fabF, fabF2.
* 3-Oxodecanoyl-[acp] <=> (3R)-3-Hydroxydecanoyl-[acyl-carrier protein]. (3R)-3-Hydroxydecanoyl-[acyl-carrier protein] + NADP+ <=> 3-Oxodecanoyl-[acp] + NADPH (R04534, EC 1.1.1.100). Catalysed by 3-oxoacyl-[acyl-carrier protein] reductase: bzdZ, fabG, fabG2.
* Decanoyl-[acp] + Malonyl-[acyl-carrier protein] <=> 3-Oxododecanoyl-[acp]. Decanoyl-[acp] + Malonyl-[acyl-carrier protein] <=> 3-Oxododecanoyl-[acp] + CO2 + Acyl-carrier protein (R04963, EC 2.3.1.179). Catalysed by 3-oxoacyl-[acyl-carrier-protein] synthase II: fabB, fabF, fabF2.
* 3-Oxododecanoyl-[acp] <=> (3R)-3-Hydroxydodecanoyl-[acyl-carrier protein]. (3R)-3-Hydroxydodecanoyl-[acyl-carrier protein] + NADP+ <=> 3-Oxododecanoyl-[acp] + NADPH + H+ (R04964, EC 1.1.1.100). Catalysed by 3-oxoacyl-[acyl-carrier protein] reductase: bzdZ, fabG, fabG2.
* Dodecanoyl-[acyl-carrier protein] + Malonyl-[acyl-carrier protein] <=> 3-Oxotetradecanoyl-[acp]. Dodecanoyl-[acyl-carrier protein] + Malonyl-[acyl-carrier protein] <=> 3-Oxotetradecanoyl-[acp] + CO2 + Acyl-carrier protein (R04726, EC 2.3.1.179). Catalysed by 3-oxoacyl-[acyl-carrier-protein] synthase II: fabB, fabF, fabF2.
* 3-Oxotetradecanoyl-[acp] <=> (3R)-3-Hydroxytetradecanoyl-[acyl-carrier protein]. (3R)-3-Hydroxytetradecanoyl-[acyl-carrier protein] + NADP+ <=> 3-Oxotetradecanoyl-[acp] + NADPH + H+ (R04566, EC 1.1.1.100). Catalysed by 3-oxoacyl-[acyl-carrier protein] reductase: bzdZ, fabG, fabG2.
* Tetradecanoyl-[acp] + Malonyl-[acyl-carrier protein] <=> 3-Oxohexadecanoyl-[acp]. Tetradecanoyl-[acp] + Malonyl-[acyl-carrier protein] <=> 3-Oxohexadecanoyl-[acp] + CO2 + Acyl-carrier protein (R04968, EC 2.3.1.179). Catalysed by 3-oxoacyl-[acyl-carrier-protein] synthase II: fabB, fabF, fabF2.
* 3-Oxohexadecanoyl-[acp] <=> (3R)-3-Hydroxypalmitoyl-[acyl-carrier protein]. (3R)-3-Hydroxypalmitoyl-[acyl-carrier protein] + NADP+ <=> 3-Oxohexadecanoyl-[acp] + NADPH + H+ (R04543, EC 1.1.1.100). Catalysed by 3-oxoacyl-[acyl-carrier protein] reductase: bzdZ, fabG, fabG2.
* (S)-3-Hydroxyhexadecanoyl-CoA <=> 3-Oxopalmitoyl-CoA. (S)-3-Hydroxyhexadecanoyl-CoA + NAD+ <=> 3-Oxopalmitoyl-CoA + NADH + H+ (R04737, EC 1.1.1.35). Catalysed by 3-hydroxyacyl-CoA dehydrogenase: fadB (TOL2_C01680).
* 3-Oxopalmitoyl-CoA <=> Tetradecanoyl-CoA + Acetyl-CoA. Tetradecanoyl-CoA + Acetyl-CoA <=> CoA + 3-Oxopalmitoyl-CoA (R03991, EC 2.3.1.16). Catalysed by acetyl-CoA acyltransferase: fadA (TOL2_C01690).
* (S)-3-Hydroxytetradecanoyl-CoA <=> 3-Oxotetradecanoyl-CoA. (S)-3-Hydroxytetradecanoyl-CoA + NAD+ <=> 3-Oxotetradecanoyl-CoA + NADH (R04739, EC 1.1.1.35). Catalysed by 3-hydroxyacyl-CoA dehydrogenase: fadB.
* 3-Oxotetradecanoyl-CoA <=> Lauroyl-CoA + Acetyl-CoA. Lauroyl-CoA + Acetyl-CoA <=> CoA + 3-Oxotetradecanoyl-CoA (R03858, EC 2.3.1.16). Catalysed by acetyl-CoA acyltransferase: fadA.
* (S)-3-Hydroxydodecanoyl-CoA <=> 3-Oxododecanoyl-CoA. (S)-3-Hydroxydodecanoyl-CoA + NAD+ <=> 3-Oxododecanoyl-CoA + NADH + H+ (R04741, EC 1.1.1.35). Catalysed by 3-hydroxyacyl-CoA dehydrogenase: fadB.
* 3-Oxododecanoyl-CoA <=> Decanoyl-CoA + Acetyl-CoA. Decanoyl-CoA + Acetyl-CoA <=> CoA + 3-Oxododecanoyl-CoA (R04742, EC 2.3.1.16). Catalysed by acetyl-CoA acyltransferase: fadA.
* (S)-Hydroxydecanoyl-CoA <=> 3-Oxodecanoyl-CoA. (S)-Hydroxydecanoyl-CoA + NAD+ <=> 3-Oxodecanoyl-CoA + NADH + H+ (R04743, EC 1.1.1.35). Catalysed by 3-hydroxyacyl-CoA dehydrogenase: fadB.
* 3-Oxodecanoyl-CoA <=> Octanoyl-CoA + Acetyl-CoA. Octanoyl-CoA + Acetyl-CoA <=> CoA + 3-Oxodecanoyl-CoA (R03778, EC 2.3.1.16). Catalysed by acetyl-CoA acyltransferase: fadA.
* (S)-3-Hydroxyoctanoyl-CoA <=> 3-Oxooctanoyl-CoA. (S)-3-Hydroxyoctanoyl-CoA + NAD+ <=> 3-Oxooctanoyl-CoA + NADH + H+ (R04745, EC 1.1.1.35). Catalysed by 3-hydroxyacyl-CoA dehydrogenase: fadB.
* 3-Oxooctanoyl-CoA <=> Hexanoyl-CoA + Acetyl-CoA. Hexanoyl-CoA + Acetyl-CoA <=> CoA + 3-Oxooctanoyl-CoA (R04747, EC 2.3.1.16). Catalysed by acetyl-CoA acyltransferase: fadA.
* (S)-Hydroxyhexanoyl-CoA <=> 3-Oxohexanoyl-CoA. (S)-Hydroxyhexanoyl-CoA + NAD+ <=> 3-Oxohexanoyl-CoA + NADH + H+ (R04748, EC 1.1.1.35). Catalysed by 3-hydroxyacyl-CoA dehydrogenase: fadB.
* 3-Oxohexanoyl-CoA <=> Butanoyl-CoA + Acetyl-CoA. Acetyl-CoA + Butanoyl-CoA <=> CoA + 3-Oxohexanoyl-CoA (R01177, EC 2.3.1.16, 2.3.1.9). Catalysed by acetyl-CoA C-acetyltransferase: atoB (TOL2_C06770), TOL2_C11420, thlA (TOL2_C35070); acetyl-CoA acyltransferase: fadA.
* Crotonoyl-CoA <=> (S)-3-Hydroxybutanoyl-CoA. (S)-3-Hydroxybutanoyl-CoA <=> Crotonoyl-CoA + H2O (R03026, EC 4.2.1.150). Catalysed by short-chain-enoyl-CoA hydratase: crt (TOL2_C16560), crt2 (TOL2_C18410).
* (S)-3-Hydroxybutanoyl-CoA <=> Acetoacetyl-CoA. (S)-3-Hydroxybutanoyl-CoA + NAD+ <=> Acetoacetyl-CoA + NADH + H+ (R01975, EC 1.1.1.35). Catalysed by 3-hydroxyacyl-CoA dehydrogenase: fadB.
* Acetoacetyl-CoA <=> Acetyl-CoA. 2 Acetyl-CoA <=> CoA + Acetoacetyl-CoA (R00238, EC 2.3.1.16, 2.3.1.9). Catalysed by acetyl-CoA C-acetyltransferase: atoB, TOL2_C11420, thlA; acetyl-CoA acyltransferase: fadA.
* Propenoyl-CoA <=> Propanoyl-CoA. Propanoyl-CoA + NADP+ <=> Propenoyl-CoA + NADPH + H+ (R00919, EC 1.3.1.-). Catalysed by acrylyl-CoA reductase (NADPH): yhdH (TOL2_C06600), yhdH2 (TOL2_C37230), ydhH (TOL2_C42140).
* 4-Hydroxybutyryl-CoA <=> Crotonoyl-CoA. 4-Hydroxybutyryl-CoA <=> Crotonoyl-CoA + H2O (R10782, EC 4.2.1.120). Catalysed by 4-hydroxybutyryl-CoA dehydratase / vinylacetyl-CoA-Delta-isomerase: hpaB (TOL2_C28460).
* 2-Hydroxymuconate <=> gamma-Oxalocrotonate (R03966, EC 5.3.2.6). Catalysed by 4-oxalocrotonate tautomerase: TOL2_C21270.
* 2-Hydroxy-5-methyl-cis,cis-muconate <=> 2-Oxo-5-methyl-cis-muconate (R05389, EC 5.3.2.6). Catalysed by 4-oxalocrotonate tautomerase: TOL2_C21270.
* 3-Oxo-OPC8-CoA <=> OPC6-CoA. OPC6-CoA + Acetyl-CoA <=> CoA + 3-Oxo-OPC8-CoA (R07891, EC 2.3.1.16). Catalysed by acetyl-CoA acyltransferase: fadA.
* 3-Oxo-OPC6-CoA <=> OPC4-CoA. OPC4-CoA + Acetyl-CoA <=> CoA + 3-Oxo-OPC6-CoA (R07895, EC 2.3.1.16). Catalysed by acetyl-CoA acyltransferase: fadA.
* 3-Oxo-OPC4-CoA <=> (+)-7-Isojasmonic acid CoA. (+)-7-Isojasmonic acid CoA + Acetyl-CoA <=> CoA + 3-Oxo-OPC4-CoA (R07899, EC 2.3.1.16). Catalysed by acetyl-CoA acyltransferase: fadA.
* (R)-3-Hydroxybutanoyl-CoA <=> Crotonoyl-CoA. (R)-3-Hydroxybutanoyl-CoA <=> Crotonoyl-CoA + H2O (R03027, EC 4.2.1.55). Catalysed by 3-hydroxybutyryl-CoA dehydratase: TOL2_C36940.
* (2S)-Ethylmalonyl-CoA <=> (2R)-Ethylmalonyl-CoA (R09979, EC 5.1.99.1). Catalysed by methylmalonyl-CoA/ethylmalonyl-CoA epimerase: TOL2_C04730, TOL2_C32210, TOL2_C41550.
* 2-Oxoglutarate <=> L-Glutamate. L-Glutamate + NADP+ + H2O <=> 2-Oxoglutarate + Ammonia + NADPH + H+ (R00248, EC 1.4.1.13, 1.4.1.3, 1.4.1.4). Catalysed by glutamate dehydrogenase (NAD(P)+): gdhA2 (TOL2_C10070); glutamate dehydrogenase (NADP+): gdhA (TOL2_C05430), gdhB (TOL2_C23710), gdhA3 (TOL2_C40410); glutamate synthase (NADPH) large chain: TOL2_C32300; glutamate synthase (NADPH) small chain: TOL2_C29650, gltD (TOL2_C36860).
* 6-(Hydroxymethyl)-7,8-dihydropterin <=> Dihydropteroate. 6-(Hydroxymethyl)-7,8-dihydropterin + 4-Aminobenzoate <=> Dihydropteroate + H2O (R03066, EC 2.5.1.15). Catalysed by dihydropteroate synthase: folP (TOL2_C39260).
* 6-Hydroxymethyl-7,8-dihydropterin diphosphate <=> Dihydropteroate. 6-Hydroxymethyl-7,8-dihydropterin diphosphate + 4-Aminobenzoate <=> Diphosphate + Dihydropteroate (R03067, EC 2.5.1.15). Catalysed by dihydropteroate synthase: folP.
* Dihydropteroate <=> Dihydrofolate. ATP + Dihydropteroate + L-Glutamate <=> ADP + Orthophosphate + Dihydrofolate (R02237, EC 6.3.2.12, 6.3.2.17). Catalysed by dihydrofolate synthase / folylpolyglutamate synthase: folC (TOL2_C18080).
* 5'-Methylthioadenosine <=> S-Methyl-5-thio-D-ribose 1-phosphate. 5'-Methylthioadenosine + Orthophosphate <=> Adenine + S-Methyl-5-thio-D-ribose 1-phosphate (R01402, EC 2.4.2.28). Catalysed by 5'-methylthioadenosine phosphorylase: mtnP (TOL2_C17730); purine-nucleoside/S-methyl-5'-thioadenosine phosphorylase / adenosine deaminase: TOL2_C18310.
* S-Methyl-5-thio-D-ribose 1-phosphate <=> S-Methyl-5-thio-D-ribulose 1-phosphate (R04420, EC 5.3.1.23). Catalysed by methylthioribose-1-phosphate isomerase: mtnA (TOL2_C42390).
* trans-Anhydromevalonate 5-phosphate <=> Isopentenyl phosphate. trans-Anhydromevalonate 5-phosphate <=> Isopentenyl phosphate + CO2 (R12895, EC 4.1.1.126). Catalysed by flavin prenyltransferase: ppcY (TOL2_C16030), ubiX (TOL2_C26850), ubiX2 (TOL2_C27040), ubiX3 (TOL2_C27210), ubiX4 (TOL2_C27410), ubiX5 (TOL2_C27600).
* 5-Aminopentanoate <=> 5-Oxopentanoate. 5-Aminopentanoate + 2-Oxoglutarate <=> 5-Oxopentanoate + L-Glutamate (R02274, EC 2.6.1.48). Catalysed by 4-aminobutyrate aminotransferase / (S)-3-amino-2-methylpropionate transaminase / 5-aminovalerate transaminase: gabT.
* Glycine <=> L-Serine. 5,10-Methylenetetrahydrofolate + Glycine + H2O <=> Tetrahydrofolate + L-Serine (R00945, EC 2.1.2.1). Catalysed by glycine hydroxymethyltransferase: glyA (TOL2_C33730).
* alpha-D-Glucose 6-phosphate <=> beta-D-Glucose 6-phosphate (R02739, EC 5.3.1.9). Catalysed by glucose-6-phosphate isomerase: pgi.
* 2-Phosphoglycolate <=> Glycolate. 2-Phosphoglycolate + H2O <=> Glycolate + Orthophosphate (R01334, EC 3.1.3.18). Catalysed by phosphoglycolate phosphatase: TOL2_C15750.
* Glycolate + Oxygen <=> Glyoxylate + Hydrogen peroxide (R00475, EC 1.1.3.15). Catalysed by glycolate dehydrogenase FAD-linked subunit: glcD (TOL2_C11340), glcD (TOL2_C22880); glycolate dehydrogenase iron-sulfur subunit: TOL2_C37580.
* Malonyl-[acp] methyl ester <=> 3-Ketoglutaryl-[acp] methyl ester. Malonyl-[acp] methyl ester + Malonyl-[acyl-carrier protein] <=> 3-Ketoglutaryl-[acp] methyl ester + CO2 + Acyl-carrier protein (R10115, EC 2.3.1.179). Catalysed by 3-oxoacyl-[acyl-carrier-protein] synthase II: fabB, fabF, fabF2.
* 3-Ketoglutaryl-[acp] methyl ester <=> 3-Hydroxyglutaryl-[acp] methyl ester. 3-Ketoglutaryl-[acp] methyl ester + NADPH + H+ <=> 3-Hydroxyglutaryl-[acp] methyl ester + NADP+ (R10116, EC 1.1.1.100). Catalysed by 3-oxoacyl-[acyl-carrier protein] reductase: bzdZ, fabG, fabG2.
* Glutaryl-[acp] methyl ester <=> 3-Ketopimeloyl-[acp] methyl ester. Glutaryl-[acp] methyl ester + Malonyl-[acyl-carrier protein] <=> 3-Ketopimeloyl-[acp] methyl ester + CO2 + Acyl-carrier protein (R10119, EC 2.3.1.179). Catalysed by 3-oxoacyl-[acyl-carrier-protein] synthase II: fabB, fabF, fabF2.
* 3-Ketopimeloyl-[acp] methyl ester <=> 3-Hydroxypimeloyl-[acp] methyl ester. 3-Ketopimeloyl-[acp] methyl ester + NADPH + H+ <=> 3-Hydroxypimeloyl-[acp] methyl ester + NADP+ (R10120, EC 1.1.1.100). Catalysed by 3-oxoacyl-[acyl-carrier protein] reductase: bzdZ, fabG, fabG2.
* Demethylmenaquinol <=> Menaquinol. Demethylmenaquinol + S-Adenosyl-L-methionine <=> Menaquinol + S-Adenosyl-L-homocysteine (R09736, EC 2.1.1.163). Catalysed by demethylmenaquinone methyltransferase / 2-methoxy-6-polyprenyl-1,4-benzoquinol methylase: ubiE (TOL2_C37070).
* 4-Hydroxybenzoate + all-trans-Polyprenyl diphosphate <=> 4-Hydroxy-3-polyprenylbenzoate. all-trans-Polyprenyl diphosphate + 4-Hydroxybenzoate <=> 4-Hydroxy-3-polyprenylbenzoate + Diphosphate (R05000, EC 2.5.1.39). Catalysed by 4-hydroxybenzoate polyprenyltransferase: ubiA2 (TOL2_C37620).
* 4-Hydroxy-3-polyprenylbenzoate <=> 2-Polyprenylphenol. 2-Polyprenylphenol + CO2 <=> 4-Hydroxy-3-polyprenylbenzoate (R04985, EC 4.1.1.98). Catalysed by 4-hydroxy-3-polyprenylbenzoate decarboxylase: TOL2_C31600; flavin prenyltransferase: ppcY, ubiX, ubiX2, ubiX3, ubiX4, ubiX5.
* 2-Methoxy-6-all-trans-polyprenyl-1,4-benzoquinol <=> 5-Methoxy-2-methyl-3-(all-trans-polyprenyl)benzene-1,4-diol. S-Adenosyl-L-methionine + 2-Methoxy-6-all-trans-polyprenyl-1,4-benzoquinol <=> S-Adenosyl-L-homocysteine + 5-Methoxy-2-methyl-3-(all-trans-polyprenyl)benzene-1,4-diol (R09737, EC 2.1.1.201). Catalysed by demethylmenaquinone methyltransferase / 2-methoxy-6-polyprenyl-1,4-benzoquinol methylase: ubiE.
* N-Succinyl-2-L-amino-6-oxoheptanedioate <=> N-Succinyl-LL-2,6-diaminoheptanedioate. N-Succinyl-LL-2,6-diaminoheptanedioate + 2-Oxoglutarate <=> N-Succinyl-2-L-amino-6-oxoheptanedioate + L-Glutamate (R04475, EC 2.6.1.17). Catalysed by acetylornithine/N-succinyldiaminopimelate aminotransferase: argD.
* Phenylacetic acid <=> Phenylacetyl-CoA. ATP + Phenylacetic acid + CoA <=> AMP + Diphosphate + Phenylacetyl-CoA (R02539, EC 6.2.1.30). Catalysed by phenylacetate-CoA ligase: paaK (TOL2_C17500), padJ (TOL2_C18400).
* (3S)-3-Hydroxyadipyl-CoA <=> 3-Oxoadipyl-CoA. (3S)-3-Hydroxyadipyl-CoA + NAD+ <=> 3-Oxoadipyl-CoA + NADH + H+ (R06941, EC 1.1.1.157). Catalysed by 3-hydroxybutyryl-CoA dehydrogenase: hbd (TOL2_C06780).
* 3-Oxoadipyl-CoA <=> Succinyl-CoA. Succinyl-CoA + Acetyl-CoA <=> CoA + 3-Oxoadipyl-CoA (R00829, EC 2.3.1.16). Catalysed by acetyl-CoA acyltransferase: fadA.
* L-Leucine <=> 4-Methyl-2-oxopentanoate. L-Leucine + 2-Oxoglutarate <=> 4-Methyl-2-oxopentanoate + L-Glutamate (R01090, EC 2.6.1.42). Catalysed by branched-chain amino acid aminotransferase: ilvE, dat.
* (S)-3-Hydroxy-3-methylglutaryl-CoA <=> Acetoacetate. (S)-3-Hydroxy-3-methylglutaryl-CoA <=> Acetyl-CoA + Acetoacetate (R01360, EC 4.1.3.4). Catalysed by hydroxymethylglutaryl-CoA lyase: hmgL (TOL2_C06710), mvaB (TOL2_C26240).
* Oxaloacetate <=> L-Aspartate. L-Aspartate + 2-Oxoglutarate <=> Oxaloacetate + L-Glutamate (R00355, EC 2.6.1.1). Catalysed by aspartate aminotransferase: aspC.
* Pyruvate <=> L-Alanine. L-Alanine + 2-Oxoglutarate <=> Pyruvate + L-Glutamate (R00258, EC 2.6.1.2). Catalysed by alanine-synthesizing transaminase: TOL2_C07630.
* CO2 <=> Formylmethanofuran. Formylmethanofuran + 2 Oxidized ferredoxin + H2O <=> Methanofuran + 2 Reduced ferredoxin + CO2 + 2 H+ (R03015, EC 1.2.7.12). Catalysed by formylmethanofuran dehydrogenase subunit E: fwdE (TOL2_C00550), fwdE2 (TOL2_C05380).
* Coenzyme M 7-mercaptoheptanoylthreonine-phosphate heterodisulfide <=> Coenzyme B + Coenzyme M. Coenzyme B + Coenzyme M + 2 Oxidized ferredoxin <=> Coenzyme M 7-mercaptoheptanoylthreonine-phosphate heterodisulfide + 2 Reduced ferredoxin + 2 H+ (R11931, EC 1.8.7.3). Catalysed by heterodisulfide reductase subunit A2: bamE1 (TOL2_C03750), TOL2_C08890, hdlA1 (TOL2_C09040), hdlA2 (TOL2_C11590), hdlA3? (TOL2_C11630), hdlA4 (TOL2_C17870), hdlA5 (TOL2_C17900), hdlA6 (TOL2_C24180), hdlA7 (TOL2_C25730), hdlA8 (TOL2_C28760), hdlA9 (TOL2_C28830), hdlA10 (TOL2_C33300), bamE2 (TOL2_C41400), bamE3 (TOL2_C43540); heterodisulfide reductase subunit B2: TOL2_C02630, hdlB (TOL2_C17920); heterodisulfide reductase subunit C2: hdlC (TOL2_C17910).
* Coenzyme M 7-mercaptoheptanoylthreonine-phosphate heterodisulfide <=> Coenzyme B + Coenzyme M. Coenzyme M 7-mercaptoheptanoylthreonine-phosphate heterodisulfide + Dihydromethanophenazine <=> Coenzyme B + Coenzyme M + Methanophenazine (R04540, EC 1.8.98.1). Catalysed by heterodisulfide reductase subunit D: TOL2_C11570, TOL2_C26590.
* Coenzyme M 7-mercaptoheptanoylthreonine-phosphate heterodisulfide <=> Coenzyme B + Coenzyme M. Coenzyme B + Coenzyme M + 2 Coenzyme F420 + 2 Reduced ferredoxin + 2 H+ <=> Coenzyme M 7-mercaptoheptanoylthreonine-phosphate heterodisulfide + 2 Reduced coenzyme F420 + 2 Oxidized ferredoxin (R11928, EC 1.8.98.4). Catalysed by heterodisulfide reductase subunit A2: bamE1, TOL2_C08890, hdlA1, hdlA2, hdlA3?, hdlA4, hdlA5, hdlA6, hdlA7, hdlA8, hdlA9, hdlA10, bamE2, bamE3; heterodisulfide reductase subunit B2: TOL2_C02630, hdlB; heterodisulfide reductase subunit C2: hdlC.
* Coenzyme M 7-mercaptoheptanoylthreonine-phosphate heterodisulfide <=> Coenzyme B + Coenzyme M. Coenzyme B + Coenzyme M + 2 Reduced ferredoxin + 2 H+ <=> Coenzyme M 7-mercaptoheptanoylthreonine-phosphate heterodisulfide + 2 Oxidized ferredoxin + 2 Hydrogen (R11943, EC 1.8.98.5). Catalysed by heterodisulfide reductase subunit A2: bamE1, TOL2_C08890, hdlA1, hdlA2, hdlA3?, hdlA4, hdlA5, hdlA6, hdlA7, hdlA8, hdlA9, hdlA10, bamE2, bamE3; heterodisulfide reductase subunit B2: TOL2_C02630, hdlB; heterodisulfide reductase subunit C2: hdlC; F420-non-reducing hydrogenase iron-sulfur subunit: bamF1 (TOL2_C03740), mvhD1 (TOL2_C09050), mvhD2 (TOL2_C11600), mvhD3 (TOL2_C11640), mvhD4 (TOL2_C17880), mvhD5 (TOL2_C24190), mvhD6 (TOL2_C25720), mvhD7 (TOL2_C28770), mvhD8 (TOL2_C28840), TOL2_C32340, mvhD9 (TOL2_C33290), bamFG2 (TOL2_C41390), bamF3 (TOL2_C43530).
* Coenzyme M 7-mercaptoheptanoylthreonine-phosphate heterodisulfide <=> Coenzyme B + Coenzyme M. Coenzyme B + Coenzyme M + 2 Reduced ferredoxin + 2 CO2 + 2 H+ <=> Coenzyme M 7-mercaptoheptanoylthreonine-phosphate heterodisulfide + 2 Oxidized ferredoxin + 2 Formate (R11944, EC 1.8.98.6). Catalysed by formate dehydrogenase (coenzyme F420) beta subunit: TOL2_C17890, TOL2_C24200; heterodisulfide reductase subunit A2: bamE1, TOL2_C08890, hdlA1, hdlA2, hdlA3?, hdlA4, hdlA5, hdlA6, hdlA7, hdlA8, hdlA9, hdlA10, bamE2, bamE3; heterodisulfide reductase subunit B2: TOL2_C02630, hdlB; heterodisulfide reductase subunit C2: hdlC; F420-non-reducing hydrogenase iron-sulfur subunit: bamF1, mvhD1, mvhD2, mvhD3, mvhD4, mvhD5, mvhD6, mvhD7, mvhD8, TOL2_C32340, mvhD9, bamFG2, bamF3.
* Anthraniloyl-CoA <=> 2-Methylquinolin-4-ol. Anthraniloyl-CoA + 2 Malonyl-CoA <=> 2-Methylquinolin-4-ol + 3 CO2 + 3 CoA (R12049, EC 2.3.1.-). Catalysed by acyl carrier protein: TOL2_C38450.
* Indoleglycerol phosphate <=> Indole. Indoleglycerol phosphate <=> Indole + D-Glyceraldehyde 3-phosphate (R02340, EC 4.2.1.20). Catalysed by tryptophan synthase alpha chain: trpA; tryptophan synthase beta chain: trpB2; tryptophan synthase beta chain: trpB.
* Hydroxylamine <=> Nitrite. Hydroxylamine + H2O + 4 Ferricytochrome c <=> Nitrite + 4 Ferrocytochrome c + 5 H+ (R10164, EC 1.7.2.6). Catalysed by hydroxylamine dehydrogenase: TOL2_C02850.
